# Cardiolipin Biosynthesis CL(i-13:0/i-15:0/i-20:0/18:2(9Z,11Z)) (SMP0058115, PW059040)

Organism: Homo sapiens
Category: Metabolite Pathway / Disease

## Description
Cardiolipin (CL) is an important component of the inner mitochondrial membrane where it constitutes about 20% of the total lipid composition. It is essential for the optimal function of numerous enzymes that are involved in mitochondrial energy metabolism. (Wikipedia) Cardiolipin biosynthesis occurs mainly in the mitochondria, but there also exists an alternative synthesis route for CDP-diacylglycerol that takes place in the endoplasmic reticulum. This second route may supplement this pathway. All membrane-localized enzymes are coloured dark green in the image. First, dihydroxyacetone phosphate (or glycerone phosphate) from glycolysis is used by the cytosolic enzyme glycerol-3-phosphate dehydrogenase [NAD(+)] to synthesize sn-glycerol 3-phosphate. Second, the mitochondrial outer membrane enzyme glycerol-3-phosphate acyltransferase esterifies an acyl-group to the sn-1 position of sn-glycerol 3-phosphate to form 1-acyl-sn-glycerol 3-phosphate (lysophosphatidic acid or LPA). Third, the enzyme 1-acyl-sn-glycerol-3-phosphate acyltransferase converts LPA into phosphatidic acid (PA or 1,2-diacyl-sn-glycerol 3-phosphate) by esterifying an acyl-group to the sn-2 position of the glycerol backbone. PA is then transferred to the inner mitochondrial membrane to continue cardiolipin synthesis. Fourth, magnesium-dependent phosphatidate cytidylyltransferase catalyzes the conversion of PA into CDP-diacylglycerol. Fifth, CDP-diacylglycerol--glycerol-3-phosphate 3-phosphatidyltransferase synthesizes phosphatidylglycerophosphate (PGP). Sixth, phosphatidylglycerophosphatase and protein-tyrosine phosphatase dephosphorylates PGP to form phosphatidylglycerol (PG). Last, cardiolipin synthase catalyzes the synthesis of cardiolipin by transferring a phosphatidyl group from a second CDP-diacylglycerol to PG. It requires a divalent metal cation cofactor. Newly synthesized cardiolipins undergo remodeling, a process carried out by the enzyme tafazzin. A mutated tafazzin gene disrupts this post-synthetic remodeling and causes Barth syndrome (BTHS), an X-linked human disease (PMID: 16973164). BTHS patients seem to lack acyl specificity and consequently, many potential cardiolipin species can exist (PMID: 16226238).

## Steps
1. NADH + Dihydroxyacetone phosphate + Hydrogen Ion => NAD + Glycerol 3-phosphate; enzyme: Glycerol-3-phosphate dehydrogenase [NAD(+)], cytoplasmic (GPD1)
2. Isotridecanoyl-CoA + Glycerol 3-phosphate => Coenzyme A + LPA(i-13:0/0:0); enzyme: Glycerol-3-phosphate acyltransferase 1, mitochondrial (GPAM)
3. LPA(i-13:0/0:0) + Isopentadecanoyl-CoA => Coenzyme A + PA(i-13:0/i-15:0); enzyme: 1-acyl-sn-glycerol-3-phosphate acyltransferase epsilon (AGPAT5)
4. PA(i-13:0/i-15:0) + Cytidine triphosphate => CDP-DG(i-13:0/i-15:0) + Pyrophosphate; enzyme: Phosphatidate cytidylyltransferase 2 (CDS2); EC 2.7.7.41
5. CDP-DG(i-13:0/i-15:0) + Glycerol 3-phosphate => Cytidine monophosphate + PGP(i-13:0/i-15:0); enzyme: CDP-diacylglycerol--glycerol-3-phosphate 3-phosphatidyltransferase, mitochondrial (PGS1); EC 2.7.8.5
6. Water + PGP(i-13:0/i-15:0) => PG(i-13:0/i-15:0) + Phosphate; enzyme: Phosphatidylglycerophosphatase and protein-tyrosine phosphatase 1 (PTPMT1)
7. PG(i-13:0/i-15:0) + CDP-DG(i-20:0/18:2(9Z,11Z)) => Cytidine monophosphate + CL(i-13:0/i-15:0/i-20:0/18:2(9Z,11Z)); enzyme: Cardiolipin synthase (CRLS1)

## Linked pathways
Glycolysis via Dihydroxyacetone phosphate

## Proteins
Phosphatidate cytidylyltransferase 2 (CDS2, O95674); Cardiolipin synthase (CRLS1, Q9UJA2); CDP-diacylglycerol--glycerol-3-phosphate 3-phosphatidyltransferase, mitochondrial (PGS1, Q32NB8); Glycerol-3-phosphate acyltransferase 1, mitochondrial (GPAM, Q9HCL2); Glycerol-3-phosphate dehydrogenase [NAD(+)], cytoplasmic (GPD1, P21695); Phosphatidylglycerophosphatase and protein-tyrosine phosphatase 1 (PTPMT1, Q8WUK0); 1-acyl-sn-glycerol-3-phosphate acyltransferase epsilon (AGPAT5, Q9NUQ2)

## Metabolites
CDP-DG(i-13:0/i-15:0); CDP-DG(i-20:0/18:2(9Z,11Z)); CL(i-13:0/i-15:0/i-20:0/18:2(9Z,11Z)); Coenzyme A; Cytidine monophosphate; Cytidine triphosphate; Dihydroxyacetone phosphate; Glycerol 3-phosphate; Hydrogen Ion; Isopentadecanoyl-CoA; Isotridecanoyl-CoA; LPA(i-13:0/0:0); NAD; NADH; PA(i-13:0/i-15:0); PG(i-13:0/i-15:0); PGP(i-13:0/i-15:0); Phosphate; Pyrophosphate; Water

## References
PMID 16678169, PMID 21173190, PMID 22409430, PMID 18238778, PMID 16460752, PMID 24549054, PMID 7772607, PMID 14702039, PMID 17974005